AGORA2 Streptococcus pneumoniae 2082170: Phenylalanine metabolism
Organism: Streptococcus pneumoniae 2082170
11 reactions and 13 genes.

1. 3-deoxy-D-arabino-heptulosonate 7-phosphate synthetase, EC 4.1.2.15
   D-Erythrose 4-phosphate + H2O + Phosphoenolpyruvate → 2-Dehydro-3-deoxy-D-arabino-heptonate 7-phosphate + phosphate  (cytosol)
   Genes: (AMCSP18_RS12500 or AMCSP18_RS12505) and unknown genes

2. 3-dehydroquinate synthase, EC 4.2.3.4
   2-Dehydro-3-deoxy-D-arabino-heptonate 7-phosphate → 3-Dehydroquinate + phosphate  (cytosol)
   Genes: AMCSP18_RS10915

3. 3-dehydroquinate dehydratase, irreversible, EC 4.2.1.10
   3-Dehydroquinate → 3-Dehydroshikimate + H2O  (cytosol)
   Genes: AMCSP18_RS10925

4. shikimate dehydrogenase, EC 1.1.1.25
   3-Dehydroshikimate + H+ + NADPH ⇌ NADP+ + Shikimate  (cytosol)
   Genes: AMCSP18_RS10920

5. shikimate kinase, EC 2.7.1.71
   ATP + Shikimate → ADP + H+ + Shikimate 5-phosphate  (cytosol)
   Genes: 914146.3.1554_1.peg

6. 3-phosphoshikimate 1-carboxyvinyltransferase, EC 2.5.1.19
   Phosphoenolpyruvate + Shikimate 5-phosphate ⇌ 5-O-(1-Carboxyvinyl)-3-phosphoshikimate + phosphate  (cytosol)
   Genes: 914146.3.1555.peg or 914146.3.1556.peg

7. chorismate synthase, EC 4.2.3.5
   5-O-(1-Carboxyvinyl)-3-phosphoshikimate → chorismate + phosphate  (cytosol)
   Genes: 914146.3.1559_9.peg

8. chorismate mutase, EC 5.4.99.5
   chorismate → Prephenate  (cytosol)
   Genes: 914146.3.1481_10.peg

9. L-arogenate:2-oxoglutarate aminotransferase, EC 2.6.1.57
   L-Arogenate + Oxaloacetate ⇌ L-aspartate + Prephenate  (cytosol)
   Genes: 914146.3.127_18.peg or 914146.3.1709_21.peg

10. prephenate dehydratase, EC 4.2.1.51
   H+ + Prephenate → CO2 + H2O + keto-phenylpyruvate  (cytosol)
   Genes: 914146.3.1553_13.peg

11. Phenylalanine Transaminase, EC 2.6.1.1, 2.6.1.42, 2.6.1.5, 2.6.1.57, 2.6.1.58, 2.6.1.9
   2-Oxoglutarate + L-phenylalanine ⇌ L-glutamate + keto-phenylpyruvate  (cytosol)
   Genes: 914146.3.127_18.peg or 914146.3.1709_21.peg